Glutathione metabolism in Levilactobacillus paucivorans
Subsystem of Lactobacillus paucivorans strain DSM 22467 (Tjmoutinho/Lactobacillus), a genome-scale metabolic model of Levilactobacillus paucivorans. It holds 5 reactions and 6 genes.
The model file names no subsystems; reactions are grouped by the subsystem or pathway that their identifiers have in BiGG, VMH, KEGG or MetaCyc, so a group may be only a fragment of its pathway.

reaction | equation | compartment | EC | gene rule | PMID
L-cysteinylglycine dipeptidase | H2O + Cys-Gly ⇌ Glycine + L-Cysteine | cytosol | 3.4.11.1, 3.4.11.2, 3.4.11.23 | (616990_._3_._peg_._2028 or 616990_._3_._peg_._895) or 616990_._3_._peg_._1489 | -
L-Glutamate:L-cysteine gamma-ligase (ADP-forming) | ATP + L-Glutamate + L-Cysteine → ADP + Phosphate + H+ + gamma-Glutamylcysteine | cytosol | 6.3.2.2 | 616990_._3_._peg_._1159 | -
glutathione gamma-glutamylaminopeptidase | L-Glutamate + Cys-Gly → H2O + GSH | cytosol | 2.3.2.2, 3.4.19.13 | - | -
Glutathione:hydrogen-peroxide oxidoreductase | H2O2 + 2 GSH → 2 H2O + Oxidized glutathione | cytosol | 1.11.1.9 | 616990_._3_._peg_._880 or 616990_._3_._peg_._880 | -
Thiosulfate:thiol sulfurtransferase | 2 GSH + H2S2O3 ⇌ H+ + Sulfite + Oxidized glutathione + H2S | cytosol | 2.8.1.3 | 616990_._3_._peg_._1403 | -